# Arabinogalactan biosynthesis - Mycobacterium - Micromonospora sp. L5
KEGG pathway mil00572
Organism: Micromonospora sp. L5 (Prokaryotes > Bacteria > Actinomycetota > Micromonospora)
The steps and any description are KEGG's general ones. This genome's genes are matched to them by orthology.
Class: Metabolism > Glycan biosynthesis and metabolism

Genes
ML5_2516: coagulation factor 5/8 type domain protein [K16648; EC 2.4.2.-]
